One carbon pool by folate in Fructilactobacillus sanfranciscensis TMW 1.1304
Subsystem of Lactobacillus sanfranciscensis TMW 1.1304 (Tjmoutinho/Lactobacillus), a genome-scale metabolic model of Fructilactobacillus sanfranciscensis TMW 1.1304. It holds 9 reactions and 5 genes.
The model file names no subsystems; reactions are grouped by the subsystem or pathway that their identifiers have in BiGG, VMH, KEGG or MetaCyc, so a group may be only a fragment of its pathway.

- NADP + 5-Methyltetrahydrofolate <=> NADPH + H+ + 5-10-Methylenetetrahydrofolate in the cytosol. 5-methyltetrahydrofolate:NADP+ oxidoreductase (EC 1.5.1.20), encoded by 714313_._3_._peg_._181.
- NADP + 5-10-Methylenetetrahydrofolate <=> NADPH + 5-10-Methenyltetrahydrofolate in the cytosol. 5,10-methylenetetrahydrofolate:NADP+ oxidoreductase (EC 1.5.1.5), encoded by 714313_._3_._peg_._635 and 714313_._3_._peg_._635.
- H2O + 5-10-Methenyltetrahydrofolate <=> H+ + 10-Formyltetrahydrofolate in the cytosol. 5,10-Methenyltetrahydrofolate 5-hydrolase(decyclizing) (EC 3.5.4.9), encoded by 714313_._3_._peg_._551 or (714313_._3_._peg_._635 and 714313_._3_._peg_._635).
- ATP + Formate + Tetrahydrofolate <=> ADP + Phosphate + 10-Formyltetrahydrofolate in the cytosol. Formate:tetrahydrofolate ligase (ADP-forming) (EC 6.3.4.3), encoded by 714313_._3_._peg_._551.
- NAD + 5-Methyltetrahydrofolate <=> NADH + H+ + 5-10-Methylenetetrahydrofolate in the cytosol. 5-methyltetrahydrofolate:NAD+ oxidoreductase (EC 1.5.1.20), encoded by 714313_._3_._peg_._181.
- L-Glutamate + 5-Formyltetrahydrofolate <=> H+ + Tetrahydrofolate + N-Formyl-L-glutamate in the cytosol. 5-Formyltetrahydrofolate:L-glutamate N-formiminotransferase (EC 2.1.2.5), encoded by 714313_._3_._peg_._645.
- ATP + 5-Formyltetrahydrofolate => ADP + Phosphate + 5-10-Methenyltetrahydrofolate in the cytosol. 5-Formyltetrahydrofolate cyclo-ligase (ADP-forming) (EC 6.3.3.2), encoded by 714313_._3_._peg_._621.
- 2 NADPH + 2 H+ + Folate => 2 NADP + Tetrahydrofolate in the cytosol. 5,6,7,8-tetrahydrofolate:NADP+ oxidoreductase (EC 1.5.1.3), no gene assigned.
- NADPH + H+ + Folate => NADP + Dihydrofolate in the cytosol. Dihydrofolate:NADP+ oxidoreductase (EC 1.5.1.3), no gene assigned.

Genes: 714313_._3_._peg_._181, 714313_._3_._peg_._635, 714313_._3_._peg_._645, 714313_._3_._peg_._551, 714313_._3_._peg_._621